One subsystem of 1719.86 (emmamglass/Bacterial_Pathogens_GENRE_Database), a genome-scale metabolic model of Corynebacterium pseudotuberculosis: 12 reactions and 12 genes.
The model file names no subsystems; reactions are grouped by the subsystem or pathway that their identifiers have in BiGG, VMH, KEGG or MetaCyc, so a group may be only a fragment of its pathway.
The model names genes by KEGG entries, such as cpl:Cp3995_1687. These are probably homologs, not this organism's own genes.

reaction | equation | compartment | EC | gene rule | PMID
CoA:apo-[acyl-carrier-protein] pantetheinephosphotransferase | apo-ACP + CoA ⇌ Adenosine 3-5-bisphosphate + ACP | cytosol | 2.7.8.-, 2.7.8.7 | cpl:Cp3995_1687 | -
ATP:pantothenate 4'-phosphotransferase | Pantetheine + ATP ⇌ Phosphopantetheine + ADP + H+ | cytosol | 2.7.1.33, 2.7.1.34 | cpl:Cp3995_0739 | -
Pantetheine-Phosphate Adenylyltransferase | ATP + Phosphopantetheine → Dephospho-CoA + PPi | cytosol | 2.7.7.3 | cpl:Cp3995_0937 | -
Dephospho-Coa Kinase | ATP + Dephospho-CoA → ADP + CoA + H+ | cytosol | 2.7.1.24 | cpl:Cp3995_0949 | -
ATP:pantothenate 4'-phosphotransferase | PAN + ATP ⇌ 4-phosphopantothenate + ADP + H+ | cytosol | 2.7.1.33 | cpl:Cp3995_0739 | -
(R)-4'-Phosphopantothenate:L-Cysteine Ligase | 4-phosphopantothenate + CTP + L-Cysteine → PPi + CMP + 2 H+ + (R)-4'-Phosphopantothenoyl-L-cysteine | cytosol | 6.3.2.5 | cpl:Cp3995_1147 | -
ATP:pantothenate 4'-phosphotransferase | N-Pantothenoylcysteine + ATP ⇌ (R)-4'-Phosphopantothenoyl-L-cysteine + ADP + H+ | cytosol | 2.7.1.33 | cpl:Cp3995_0739 | -
N-[(R)-4'-Phosphopantothenoyl]-L-cysteine carboxy-lyase | (R)-4'-Phosphopantothenoyl-L-cysteine + H+ → CO2 + Phosphopantetheine | cytosol | 4.1.1.36 | cpl:Cp3995_1147 | -
Acetolactate Synthase | 2 Pyruvate + H+ → CO2 + ALCTT | cytosol | 2.2.1.6 | cpg:CP316_04610 or cpse:CPTA_01452 or cpse:CPTA_01454 | -
2,3-Dihydroxy-3-Methylbutanoate:Nadp+ Oxidoreductase (Isomerizing) | ALCTT + NADPH + H+ ⇌ NADP + 2,3-Dihydroxy-isovalerate | cytosol | 1.1.1.86 | cpl:Cp3995_0906 | -
2,3-Dihydroxy-3-methylbutanoate hydro-lyase | 2,3-Dihydroxy-isovalerate → H2O + 3-Methyl-2-oxobutanoate | cytosol | 4.2.1.9 | cpp:CpP54B96_0898 or cpl:Cp3995_0901 | -
(R)-Pantoate:NADP+ 2-oxidoreductase | NADP + Pantoate ⇌ 2-Dehydropantoate + NADPH + H+ | cytosol | 1.1.1.169 | cpp:CpP54B96_0764 | -

Subsystem: Pantothenate and CoA biosynthesis